Path2Models BMID000000142328: D-Alanine metabolism
Organism: Neisseria meningitidis serogroup B (strain alpha710)
2 reactions and 2 genes.
The model assigns no subsystems; reactions are grouped by the KEGG pathway of their KEGG reaction, so a group may be only a fragment of its pathway. Arrows are two-way because the pipeline did not curate directions.

reaction | equation | compartment | EC | gene rule | PMID
MNXR614_i: D-alanine:D-alanine ligase (ADP-forming) | H(+) + D-alanyl-D-alanine + ADP + phosphate <=> 2 D-alanine zwitterion + ATP | intracellular | 6.3.2.4 | NMBB_0465 | -
MNXR626_i: alanine racemase | D-alanine zwitterion <=> L-alanine zwitterion | intracellular | 5.1.1.1 | NMBB_1888 | -